Biosynthesis of cofactors - Streptomyces sp. VB1
KEGG pathway stvb01240
Organism: Streptomyces sp. VB1 (Prokaryotes > Bacteria > Actinomycetota > Streptomyces)
The steps and any description are KEGG's general ones. This genome's genes are matched to them by orthology.
Only part of this genome's gene assignments is listed here.
Class: Pathway map

[Heme biosynthesis, plants and bacteria, glutamate => heme (module M00121, complete in this genome)]
Step 1: L-Glutamate => L-Glutamyl-tRNA(Glu). tRNA(Glu) + L-Glutamate + ATP <=> L-Glutamyl-tRNA(Glu) + Diphosphate + AMP (R05578, EC 6.1.1.17). Catalysed by glutamyl-tRNA synthetase: gltX (OH133_10150).
Step 2: L-Glutamyl-tRNA(Glu) => (S)-4-Amino-5-oxopentanoate. Reaction R04109.
Step 3: (S)-4-Amino-5-oxopentanoate => 5-Aminolevulinate. 5-Aminolevulinate <=> (S)-4-Amino-5-oxopentanoate (R02272, EC 5.4.3.8). Catalysed by glutamate-1-semialdehyde 2,1-aminomutase: hemL (OH133_22015).
Step 4: 5-Aminolevulinate => Porphobilinogen. 2 5-Aminolevulinate <=> Porphobilinogen + 2 H2O (R00036, EC 4.2.1.24). Catalysed by porphobilinogen synthase: hemB (OH133_21855).
Step 5: Porphobilinogen => Hydroxymethylbilane. 4 Porphobilinogen + H2O <=> Hydroxymethylbilane + 4 Ammonia (R00084, EC 2.5.1.61). Catalysed by hydroxymethylbilane synthase: hemC (OH133_21845).
Step 6: Hydroxymethylbilane => Uroporphyrinogen III. Reaction R03165.
Step 7: Uroporphyrinogen III => Coproporphyrinogen III. Uroporphyrinogen III <=> Coproporphyrinogen III + 4 CO2 (R03197, EC 4.1.1.37). Catalysed by uroporphyrinogen decarboxylase: hemE (OH133_06535).
Step 8: Coproporphyrinogen III => Protoporphyrinogen IX. Reaction R03220 or R06895.
Step 9: Protoporphyrinogen IX => Protoporphyrin. Protoporphyrinogen IX + 3 Oxygen <=> Protoporphyrin + 3 Hydrogen peroxide (R03222, EC 1.3.3.4). Catalysed by protoporphyrinogen/coproporphyrinogen III oxidase: hemG (OH133_06520).
Step 10: Protoporphyrin => Heme. Reaction R00310.

[Biotin biosynthesis, pimeloyl-ACP/CoA => biotin (module M00123, complete in this genome)]
Step 1: Pimeloyl-[acyl-carrier protein] => 8-Amino-7-oxononanoate. Pimeloyl-[acyl-carrier protein] + L-Alanine <=> 8-Amino-7-oxononanoate + Acyl-carrier protein + CO2 (R10124, EC 2.3.1.47). Catalysed by 8-amino-7-oxononanoate synthase: OH133_34145.
Step 2: New starting compound: Pimeloyl-CoA => 8-Amino-7-oxononanoate. Pimeloyl-CoA + L-Alanine <=> 8-Amino-7-oxononanoate + CoA + CO2 (R03210, EC 2.3.1.47). Catalysed by 8-amino-7-oxononanoate synthase: OH133_34145.
Step 3: 8-Amino-7-oxononanoate => 7,8-Diaminononanoate. S-Adenosyl-L-methionine + 8-Amino-7-oxononanoate <=> S-Adenosyl-4-methylthio-2-oxobutanoate + 7,8-Diaminononanoate (R03231, EC 2.6.1.62). Catalysed by adenosylmethionine---8-amino-7-oxononanoate aminotransferase: OH133_34135.
Step 4: 7,8-Diaminononanoate => Dethiobiotin. ATP + 7,8-Diaminononanoate + CO2 <=> ADP + Orthophosphate + Dethiobiotin (R03182, EC 6.3.3.3). Catalysed by dethiobiotin synthetase: bioD (OH133_34130).
Step 5: Dethiobiotin => Biotin. Dethiobiotin + Sulfur donor + 2 S-Adenosyl-L-methionine + 2 e- + 2 H+ <=> Biotin + 2 L-Methionine + 2 5'-Deoxyadenosine (R01078, EC 2.8.1.6). Catalysed by biotin synthase: bioB (OH133_34140).

[Lipoic acid biosynthesis, plants and bacteria, octanoyl-ACP => dihydrolipoyl-E2/H (module M00881, complete in this genome)]
Step 1: Octanoyl-[acp] => [Lipoyl-carrier protein E2]-N6-octanoyl-L-lysine. Octanoyl-[acp] + Lipoyl-carrier protein E2 <=> [Lipoyl-carrier protein E2]-N6-octanoyl-L-lysine + Acyl-carrier protein (R12427, EC 2.3.1.181). Catalysed by lipoyl(octanoyl) transferase: lipB (OH133_28550).
Step 2: [Lipoyl-carrier protein E2]-N6-octanoyl-L-lysine => Enzyme N6-(dihydrolipoyl)lysine. [Lipoyl-carrier protein E2]-N6-octanoyl-L-lysine + [Fe-S] cluster scaffold protein carrying a [4Fe-4S]2+ cluster + 2 S-Adenosyl-L-methionine + 2 Reduced [2Fe-2S] ferredoxin + 8 H+ <=> Enzyme N6-(dihydrolipoyl)lysine + [Fe-S] cluster scaffold protein + 2 Hydrogen sulfide + 4 Fe2+ + 2 L-Methionine + 2 5'-Deoxyadenosine + 2 Oxidized [2Fe-2S] ferredoxin (R12423, EC 2.8.1.8). Catalysed by lipoyl synthase: lipA (OH133_28545).
Step 3: From the substrate of step 1: Octanoyl-[acp] => [Glycine cleavage system H]-N6-octanoyl-L-lysine. Octanoyl-[acp] + Glycine cleavage system H <=> [Glycine cleavage system H]-N6-octanoyl-L-lysine + Acyl-carrier protein (R12428, EC 2.3.1.181). Catalysed by lipoyl(octanoyl) transferase: lipB.
Step 4: [Glycine cleavage system H]-N6-octanoyl-L-lysine => Dihydrolipoylprotein. [Glycine cleavage system H]-N6-octanoyl-L-lysine + [Fe-S] cluster scaffold protein carrying a [4Fe-4S]2+ cluster + 2 S-Adenosyl-L-methionine + 2 Reduced [2Fe-2S] ferredoxin + 8 H+ <=> Dihydrolipoylprotein + [Fe-S] cluster scaffold protein + 2 Hydrogen sulfide + 4 Fe2+ + 2 L-Methionine + 2 5'-Deoxyadenosine + 2 Oxidized [2Fe-2S] ferredoxin (R12424, EC 2.8.1.8). Catalysed by lipoyl synthase: lipA.

[Coenzyme A biosynthesis, pantothenate => CoA (module M00120, complete in this genome)]
Step 1: Pantothenate => D-4'-Phosphopantothenate. ATP + Pantothenate <=> ADP + D-4'-Phosphopantothenate (R03018, EC 2.7.1.33). Catalysed by type I pantothenate kinase: coaA (OH133_14790).
Step 2: D-4'-Phosphopantothenate => (R)-4'-Phosphopantothenoyl-L-cysteine. Reaction R04230 or R04231.
Step 3: (R)-4'-Phosphopantothenoyl-L-cysteine => Pantetheine 4'-phosphate. Reaction R03269.
Step 4: Pantetheine 4'-phosphate => Dephospho-CoA. ATP + Pantetheine 4'-phosphate <=> Diphosphate + Dephospho-CoA (R03035, EC 2.7.7.3). Catalysed by pantetheine-phosphate adenylyltransferase: coaD (OH133_10025).
Step 5: Dephospho-CoA => CoA. ATP + Dephospho-CoA <=> ADP + CoA (R00130, EC 2.7.1.24). Catalysed by dephospho-CoA kinase: coaE (OH133_29685).

[Adenine ribonucleotide biosynthesis, IMP => ADP,ATP (module M00049, complete in this genome)]
Step 1: IMP => N6-(1,2-Dicarboxyethyl)-AMP. Reaction R01135.
Step 2: N6-(1,2-Dicarboxyethyl)-AMP => AMP. N6-(1,2-Dicarboxyethyl)-AMP <=> Fumarate + AMP (R01083, EC 4.3.2.2). Catalysed by adenylosuccinate lyase: purB (OH133_34090).
Step 3: AMP => ADP. Reaction R00127 or R00333.
Step 4: ADP => ATP. ATP + NDP <=> ADP + Nucleoside triphosphate (R00331, EC 2.7.4.6). Catalysed by nucleoside-diphosphate kinase: ndk (OH133_25995).

[Siroheme biosynthesis, glutamyl-tRNA => siroheme (module M00846, partly present)]
Step 1: L-Glutamyl-tRNA(Glu) => (S)-4-Amino-5-oxopentanoate. Reaction R04109.
Step 2: (S)-4-Amino-5-oxopentanoate => 5-Aminolevulinate. Reaction R02272 (hemL), as in step 3 of module M00121.
Step 3: 5-Aminolevulinate => Porphobilinogen. Reaction R00036 (hemB), as in step 4 of module M00121.
Step 4: Porphobilinogen => Hydroxymethylbilane. Reaction R00084 (hemC), as in step 5 of module M00121.
Step 5: Hydroxymethylbilane => Uroporphyrinogen III. Reaction R03165.
Step 6: Uroporphyrinogen III => Precorrin 2. 2 S-Adenosyl-L-methionine + Uroporphyrinogen III <=> 2 S-Adenosyl-L-homocysteine + Precorrin 2 (R03194, EC 2.1.1.107). Catalysed by uroporphyrin-III C-methyltransferase / precorrin-2 dehydrogenase / sirohydrochlorin ferrochelatase: cobA (OH133_32480).
Step 7: Precorrin 2 => Sirohydrochlorin. Precorrin 2 + NAD+ <=> Sirohydrochlorin + NADH + H+ (R03947, EC 1.3.1.76). Catalysed by uroporphyrin-III C-methyltransferase / precorrin-2 dehydrogenase / sirohydrochlorin ferrochelatase: cobA.
Step 8: Sirohydrochlorin => Siroheme. Siroheme + 2 H+ <=> Fe2+ + Sirohydrochlorin (R02864, EC 4.99.1.4). Catalysed by uroporphyrin-III C-methyltransferase / precorrin-2 dehydrogenase / sirohydrochlorin ferrochelatase: cobA.

[Pyrimidine ribonucleotide biosynthesis, UMP => UDP/UTP,CDP/CTP (module M00052, partly present)]
Step 1: UMP <=> UDP. ATP + UMP <=> ADP + UDP (R00158, EC 2.7.4.22). Catalysed by uridylate kinase: pyrH (OH133_09820).
Step 2: UDP <=> UTP. ATP + UDP <=> ADP + UTP (R00156, EC 2.7.4.6). Catalysed by nucleoside-diphosphate kinase: ndk.
Step 3: UTP => CTP. Reaction R00571 or R00573.
Step 4: CTP <=> CDP. ATP + CDP <=> ADP + CTP (R00570, EC 2.7.4.6). Catalysed by nucleoside-diphosphate kinase: ndk.

[NAD biosynthesis, aspartate => quinolinate => NAD (module M00115, partly present)]
Step 1: L-Aspartate => Iminoaspartate. Reaction R00481 or R07410 or R07407.
Step 2: Iminoaspartate => Quinolinate. Quinolinate + 2 H2O + Orthophosphate <=> Iminoaspartate + Glycerone phosphate (R04292, EC 2.5.1.72). Catalysed by quinolinate synthase: nadA (OH133_28700).
Step 3: Quinolinate => Nicotinate D-ribonucleotide. Nicotinate D-ribonucleotide + Diphosphate + CO2 <=> Quinolinate + 5-Phospho-alpha-D-ribose 1-diphosphate (R03348, EC 2.4.2.19). Catalysed by nicotinate-nucleotide pyrophosphorylase (carboxylating): nadC (OH133_21600).
Step 4: Nicotinate D-ribonucleotide => Deamino-NAD+. ATP + Nicotinate D-ribonucleotide <=> Diphosphate + Deamino-NAD+ (R03005, EC 2.7.7.18). Catalysed by nicotinate-nucleotide adenylyltransferase: nadD (OH133_26190).
Step 5: Deamino-NAD+ => NAD+. Reaction R00189 or R00257.

[Pantothenate biosynthesis, valine/L-aspartate => pantothenate (module M00119, partly present)]
Step 1: L-Valine <=> 3-Methyl-2-oxobutanoic acid. L-Valine + 2-Oxoglutarate <=> 3-Methyl-2-oxobutanoic acid + L-Glutamate (R01214, EC 2.6.1.42). Catalysed by branched-chain amino acid aminotransferase: OH133_32540.
Step 2: 3-Methyl-2-oxobutanoic acid => 2-Dehydropantoate. 5,10-Methylenetetrahydrofolate + 3-Methyl-2-oxobutanoic acid + H2O <=> Tetrahydrofolate + 2-Dehydropantoate (R01226, EC 2.1.2.11). Catalysed by 3-methyl-2-oxobutanoate hydroxymethyltransferase: panB (OH133_28120).
Step 3: 2-Dehydropantoate => (R)-Pantoate. Reaction R02472.
Step 4: New starting compound: L-Aspartate => beta-Alanine. Reaction R00489.
Step 5: (R)-Pantoate + beta-Alanine => Pantothenate. ATP + (R)-Pantoate + beta-Alanine <=> AMP + Diphosphate + Pantothenate (R02473, EC 6.3.2.1). Catalysed by pantoate--beta-alanine ligase: panC (OH133_21590).

[Menaquinone biosynthesis, modified futalosine pathway (module M00931, partly present)]
Step 1: Chorismate => 3-[(1-Carboxyvinyl)oxy]benzoate. Reaction R10666.
Step 2: 3-[(1-Carboxyvinyl)oxy]benzoate => 6-Amino-6-deoxyfutalosine. S-Adenosyl-L-methionine + 3-[(1-Carboxyvinyl)oxy]benzoate + H2O <=> 6-Amino-6-deoxyfutalosine + L-Methionine + HCO3- (R10667, EC 2.5.1.120). Catalysed by aminodeoxyfutalosine synthase: mqnE (OH133_22090).
Step 3: 6-Amino-6-deoxyfutalosine => Dehypoxanthine futalosine. Reaction R10668.
Step 4: Dehypoxanthine futalosine => Cyclic dehypoxanthine futalosine. Dehypoxanthine futalosine + S-Adenosyl-L-methionine <=> Cyclic dehypoxanthine futalosine + 5'-Deoxyadenosine + L-Methionine (R08588, EC 1.21.98.1). Catalysed by cyclic dehypoxanthinyl futalosine synthase: mqnC (OH133_15620).
Step 5: Cyclic dehypoxanthine futalosine => 1,4-Dihydroxy-6-naphthoate. Cyclic dehypoxanthine futalosine <=> 1,4-Dihydroxy-6-naphthoate + Glycerone (R08589, EC 4.1.99.29). Catalysed by 5,8-dihydroxy-2-naphthoate synthase: OH133_16750.

[Thiamine biosynthesis, archaea, AIR (+ NAD+) => TMP/TPP (module M00896, partly present)]
Step 1: Glycine + NAD+ => ADP-5-ethyl-4-methylthiazole-2-carboxylate. Reaction R12026.
Step 2: ADP-5-ethyl-4-methylthiazole-2-carboxylate => 2-(2-Carboxy-4-methylthiazol-5-yl)ethyl phosphate. Reaction R10711.
Step 3: New starting compound: Aminoimidazole ribotide => 4-Amino-2-methyl-5-(phosphooxymethyl)pyrimidine. Aminoimidazole ribotide + S-Adenosyl-L-methionine <=> 4-Amino-2-methyl-5-(phosphooxymethyl)pyrimidine + 5'-Deoxyadenosine + L-Methionine + Formate + CO (R03472, EC 4.1.99.17). Catalysed by phosphomethylpyrimidine synthase: thiC (OH133_19170).
Step 4: 4-Amino-2-methyl-5-(phosphooxymethyl)pyrimidine => 4-Amino-5-hydroxymethyl-2-methylpyrimidine diphosphate. ATP + 4-Amino-2-methyl-5-(phosphooxymethyl)pyrimidine <=> ADP + 4-Amino-5-hydroxymethyl-2-methylpyrimidine diphosphate (R04509, EC 2.7.4.7). Catalysed by hydroxymethylpyrimidine/phosphomethylpyrimidine kinase: thiD (OH133_10050).
Step 5: 4-Amino-5-hydroxymethyl-2-methylpyrimidine diphosphate + 2-(2-Carboxy-4-methylthiazol-5-yl)ethyl phosphate => Thiamin monophosphate. 4-Amino-5-hydroxymethyl-2-methylpyrimidine diphosphate + 2-(2-Carboxy-4-methylthiazol-5-yl)ethyl phosphate <=> Thiamin monophosphate + Diphosphate + CO2 (R10712, EC 2.5.1.3). Catalysed by thiamine-phosphate pyrophosphorylase: thiE (OH133_28960).
Step 6: Thiamin monophosphate => Thiamin diphosphate. Reaction R00617.

[Further reactions]
Cobalt-precorrin 4 => Cobalt-precorrin 5A. Cobalt-precorrin 4 + S-Adenosyl-L-methionine <=> Cobalt-precorrin 5A + S-Adenosyl-L-homocysteine (R05810, EC 2.1.1.271). Catalysed by precorrin-4/cobalt-precorrin-4 C11-methyltransferase: cobM (OH133_18565).
Cobalt-dihydro-precorrin 6 => Cobalt-precorrin 7. Cobalt-dihydro-precorrin 6 + S-Adenosyl-L-methionine <=> Cobalt-precorrin 7 + S-Adenosyl-L-homocysteine + CO2 (R07774, EC 2.1.1.196). Catalysed by precorrin-6B C5,15-methyltransferase / cobalt-precorrin-6B C5,C15-methyltransferase: cbiE (OH133_18570).
Cobalt-precorrin 7 => Cobalt-precorrin 8. Cobalt-precorrin 7 + S-Adenosyl-L-methionine <=> Cobalt-precorrin 8 + S-Adenosyl-L-homocysteine (R07775, EC 2.1.1.289). Catalysed by precorrin-6B C5,15-methyltransferase / cobalt-precorrin-6B C5,C15-methyltransferase: cbiE.
Precorrin 4 => Precorrin 5. S-Adenosyl-L-methionine + Precorrin 4 <=> S-Adenosyl-L-homocysteine + Precorrin 5 (R05181, EC 2.1.1.133). Catalysed by precorrin-4/cobalt-precorrin-4 C11-methyltransferase: cobM.
Precorrin 5 => Precorrin 6X. Precorrin 6X + Acetate + S-Adenosyl-L-homocysteine <=> Precorrin 5 + S-Adenosyl-L-methionine + H2O (R05219, EC 2.1.1.152). Catalysed by precorrin-6A synthase: cobF (OH133_05170).
Precorrin 6Y => Precorrin 8X. 2 S-Adenosyl-L-methionine + Precorrin 6Y <=> 2 S-Adenosyl-L-homocysteine + Precorrin 8X + CO2 (R05149, EC 2.1.1.132). Catalysed by precorrin-6B C5,15-methyltransferase / cobalt-precorrin-6B C5,C15-methyltransferase: cbiE.
Hydrogenobyrinate a,c diamide => Cob(II)yrinate a,c diamide. Hydrogenobyrinate a,c diamide + Cobalt ion + ATP + H2O <=> Cob(II)yrinate a,c diamide + Orthophosphate + ADP + H+ (R05227, EC 6.6.1.2). Catalysed by cobaltochelatase CobN: cobN (OH133_20075).
Malonyl-[acp] methyl ester => 3-Ketoglutaryl-[acp] methyl ester. Malonyl-[acp] methyl ester + Malonyl-[acyl-carrier protein] <=> 3-Ketoglutaryl-[acp] methyl ester + CO2 + Acyl-carrier protein (R10115, EC 2.3.1.179). Catalysed by 3-oxoacyl-[acyl-carrier-protein] synthase II: OH133_05425.
3-Ketoglutaryl-[acp] methyl ester => 3-Hydroxyglutaryl-[acp] methyl ester. 3-Ketoglutaryl-[acp] methyl ester + NADPH + H+ <=> 3-Hydroxyglutaryl-[acp] methyl ester + NADP+ (R10116, EC 1.1.1.100). Catalysed by 3-oxoacyl-[acyl-carrier protein] reductase: fabG (OH133_04485), OH133_05440.
Glutaryl-[acp] methyl ester => 3-Ketopimeloyl-[acp] methyl ester. Glutaryl-[acp] methyl ester + Malonyl-[acyl-carrier protein] <=> 3-Ketopimeloyl-[acp] methyl ester + CO2 + Acyl-carrier protein (R10119, EC 2.3.1.179). Catalysed by 3-oxoacyl-[acyl-carrier-protein] synthase II: OH133_05425.
3-Ketopimeloyl-[acp] methyl ester => 3-Hydroxypimeloyl-[acp] methyl ester. 3-Ketopimeloyl-[acp] methyl ester + NADPH + H+ <=> 3-Hydroxypimeloyl-[acp] methyl ester + NADP+ (R10120, EC 1.1.1.100). Catalysed by 3-oxoacyl-[acyl-carrier protein] reductase: fabG, OH133_05440.
2,5-Diamino-6-(5-phospho-D-ribosylamino)pyrimidin-4(3H)-one => 5-Amino-6-(5'-phosphoribosylamino)uracil. 2,5-Diamino-6-(5-phospho-D-ribosylamino)pyrimidin-4(3H)-one + H2O <=> 5-Amino-6-(5'-phosphoribosylamino)uracil + Ammonia (R03459, EC 3.5.4.26). Catalysed by diaminohydroxyphosphoribosylaminopyrimidine deaminase / 5-amino-6-(5-phosphoribosylamino)uracil reductase: ribD (OH133_32990).
5-Amino-6-(5'-phosphoribosylamino)uracil => 5-Amino-6-(5'-phospho-D-ribitylamino)uracil. 5-Amino-6-(5'-phospho-D-ribitylamino)uracil + NADP+ <=> 5-Amino-6-(5'-phosphoribosylamino)uracil + NADPH + H+ (R03458, EC 1.1.1.193). Catalysed by diaminohydroxyphosphoribosylaminopyrimidine deaminase / 5-amino-6-(5-phosphoribosylamino)uracil reductase: ribD.
5-Amino-6-(1-D-ribitylamino)uracil + L-3,4-Dihydroxybutan-2-one 4-phosphate => 6,7-Dimethyl-8-(D-ribityl)lumazine. 5-Amino-6-(1-D-ribitylamino)uracil + L-3,4-Dihydroxybutan-2-one 4-phosphate <=> 6,7-Dimethyl-8-(D-ribityl)lumazine + 2 H2O + Orthophosphate (R04457, EC 2.5.1.78). Catalysed by 6,7-dimethyl-8-ribityllumazine synthase: ribH (OH133_33010).
Cob(II)yrinate a,c diamide => Adenosyl cobyrinate a,c diamide. 2 ATP + 2 Cob(II)yrinate a,c diamide + [Reduced NADPH---hemoprotein reductase] <=> 2 Triphosphate + 2 Adenosyl cobyrinate a,c diamide + [Oxidized NADPH---hemoprotein reductase] (R12184, EC 2.5.1.17). Catalysed by cob(I)alamin adenosyltransferase: cobO (OH133_30205).
Dimethylbenzimidazole => N1-(5-Phospho-alpha-D-ribosyl)-5,6-dimethylbenzimidazole. Nicotinate D-ribonucleotide + Dimethylbenzimidazole <=> Nicotinate + N1-(5-Phospho-alpha-D-ribosyl)-5,6-dimethylbenzimidazole + H+ (R04148, EC 2.4.2.21). Catalysed by nicotinate-nucleotide--dimethylbenzimidazole phosphoribosyltransferase: cobT (OH133_28620).
Coproporphyrinogen III => Coproporphyrin III. Coproporphyrinogen III + 3 Oxygen <=> Coproporphyrin III + 3 Hydrogen peroxide (R04178, EC 1.3.3.15). Catalysed by protoporphyrinogen/coproporphyrinogen III oxidase: hemG.
3-Hydroxy-L-kynurenine => 3-Hydroxyanthranilate. 3-Hydroxy-L-kynurenine + H2O <=> 3-Hydroxyanthranilate + L-Alanine (R02668, EC 3.7.1.3). Catalysed by kynureninase: kynU (OH133_17995).
Glycine => Iminoglycine. Glycine + Oxygen <=> Iminoglycine + Hydrogen peroxide (R07463, EC 1.4.3.19). Catalysed by glycine oxidase: thiO (OH133_28940).
D-Fructose 6-phosphate => D-Mannose 6-phosphate. D-Mannose 6-phosphate <=> D-Fructose 6-phosphate (R00772, EC 5.3.1.8). Catalysed by mannose-6-phosphate isomerase: manA (OH133_23655).
7,8-Dihydroneopterin => 6-(Hydroxymethyl)-7,8-dihydropterin. 7,8-Dihydroneopterin <=> Glycolaldehyde + 6-(Hydroxymethyl)-7,8-dihydropterin (R03504, EC 4.1.2.25). Catalysed by 7,8-dihydroneopterin aldolase/epimerase/oxygenase: folB (OH133_21495).
6-(Hydroxymethyl)-7,8-dihydropterin => Dihydropteroate. 6-(Hydroxymethyl)-7,8-dihydropterin + 4-Aminobenzoate <=> Dihydropteroate + H2O (R03066, EC 2.5.1.15). Catalysed by dihydropteroate synthase: folP (OH133_21505).
6-Hydroxymethyl-7,8-dihydropterin diphosphate => Dihydropteroate. 6-Hydroxymethyl-7,8-dihydropterin diphosphate + 4-Aminobenzoate <=> Diphosphate + Dihydropteroate (R03067, EC 2.5.1.15). Catalysed by dihydropteroate synthase: folP.
D-Glucose 1-phosphate => UDP-glucose. UTP + D-Glucose 1-phosphate <=> Diphosphate + UDP-glucose (R00289, EC 2.7.7.9). Catalysed by UTP--glucose-1-phosphate uridylyltransferase: galU (OH133_22565).
UDP-glucose => UDP-glucuronate. UDP-glucose + H2O + 2 NAD+ <=> UDP-glucuronate + 2 NADH + 2 H+ (R00286, EC 1.1.1.22). Catalysed by UDPglucose 6-dehydrogenase: OH133_23490.
2-Oxo-3-hydroxy-4-phosphobutanoate <=> O-Phospho-4-hydroxy-L-threonine. O-Phospho-4-hydroxy-L-threonine + 2-Oxoglutarate <=> 2-Oxo-3-hydroxy-4-phosphobutanoate + L-Glutamate (R05085, EC 2.6.1.52). Catalysed by phosphoserine aminotransferase: serC (OH133_16345).
L-Glutamine => Carbamoyl phosphate. 2 ATP + L-Glutamine + HCO3- + H2O <=> 2 ADP + Orthophosphate + L-Glutamate + Carbamoyl phosphate (R00575, EC 6.3.5.5). Catalysed by carbamoyl-phosphate synthase large subunit: carB (OH133_32855); carbamoyl-phosphate synthase small subunit: carA (OH133_32850).
Orotate + 5-Phospho-alpha-D-ribose 1-diphosphate => Orotidine 5'-phosphate. Orotidine 5'-phosphate + Diphosphate <=> Orotate + 5-Phospho-alpha-D-ribose 1-diphosphate (R01870, EC 2.4.2.10). Catalysed by orotate phosphoribosyltransferase: pyrE (OH133_18025).
Orotidine 5'-phosphate => UMP. Orotidine 5'-phosphate <=> UMP + CO2 (R00965, EC 4.1.1.23). Catalysed by orotidine-5'-phosphate decarboxylase: pyrF (OH133_32865).
(2S)-2-Phospholactate => (2S)-Lactyl-2-diphospho-5'-guanosine. (2S)-2-Phospholactate + GTP <=> (2S)-Lactyl-2-diphospho-5'-guanosine + Diphosphate (R09397, EC 2.7.7.68). Catalysed by 2-phospho-L-lactate/phosphoenolpyruvate guanylyltransferase: cofC (OH133_10085).
(2S)-Lactyl-2-diphospho-5'-guanosine + 7,8-Didemethyl-8-hydroxy-5-deazariboflavin => Coenzyme F420-0. 7,8-Didemethyl-8-hydroxy-5-deazariboflavin + (2S)-Lactyl-2-diphospho-5'-guanosine <=> Coenzyme F420-0 + GMP (R09398, EC 2.7.8.28). Catalysed by LPPG:FO 2-phospho-L-lactate transferase: cofD (OH133_23605).
GTP => (8S)-3',8-Cyclo-7,8-dihydroguanosine 5'-triphosphate. GTP + S-Adenosyl-L-methionine + Reduced acceptor <=> (8S)-3',8-Cyclo-7,8-dihydroguanosine 5'-triphosphate + 5'-Deoxyadenosine + L-Methionine + Acceptor (R09394, EC 4.1.99.22). Catalysed by GTP 3',8-cyclase: moaA (OH133_30355).
(8S)-3',8-Cyclo-7,8-dihydroguanosine 5'-triphosphate => Precursor Z. (8S)-3',8-Cyclo-7,8-dihydroguanosine 5'-triphosphate + H2O <=> Precursor Z + Diphosphate (R11372, EC 4.6.1.17). Catalysed by cyclic pyranopterin monophosphate synthase: moaC (OH133_22575).
3-Aminopropanal => beta-Alanine. 3-Aminopropanal + NAD+ + H2O <=> beta-Alanine + NADH + H+ (R00904, EC 1.2.1.3). Catalysed by aldehyde dehydrogenase (NAD+): OH133_13860.
8-Amino-7-(carboxyamino)nonanoate => Dethiobiotin. 8-Amino-7-(carboxyamino)nonanoate + ATP <=> Dethiobiotin + ADP + Orthophosphate (R12934, EC 6.3.3.3). Catalysed by dethiobiotin synthetase: bioD.
Tetrahydrofolate => 5,10-Methylenetetrahydrofolate. 5,10-Methylenetetrahydrofolate + Glycine + H2O <=> Tetrahydrofolate + L-Serine (R00945, EC 2.1.2.1). Catalysed by glycine hydroxymethyltransferase: OH133_11540.
L-Glutamate => gamma-L-Glutamyl-L-cysteine. ATP + L-Glutamate + L-Cysteine <=> ADP + Orthophosphate + gamma-L-Glutamyl-L-cysteine (R00894, EC 6.3.2.2). Catalysed by glutamate---cysteine ligase: egtA (OH133_02205).
D-Ribose 5-phosphate + D-Glyceraldehyde 3-phosphate + L-Glutamine => Pyridoxal phosphate. D-Ribose 5-phosphate + D-Glyceraldehyde 3-phosphate + L-Glutamine <=> Pyridoxal phosphate + L-Glutamate + 3 H2O + Orthophosphate (R10089, EC 4.3.3.6). Catalysed by pyridoxal 5'-phosphate synthase pdxS subunit: pdxS (OH133_32655); pyridoxal 5'-phosphate synthase pdxT subunit: pdxT (OH133_32660).
7,8-Dihydroneopterin 3'-triphosphate => 7,8-Dihydroneopterin. 7,8-Dihydroneopterin 3'-triphosphate + 3 H2O <=> 7,8-Dihydroneopterin + 3 Orthophosphate (R04620, EC 3.1.3.1). Catalysed by alkaline phosphatase D: OH133_34030.
Phylloquinone => Phylloquinol. Phylloquinone + NADH + H+ <=> Phylloquinol + NAD+ (R03816, EC 1.6.5.2). Catalysed by NAD(P)H dehydrogenase (quinone): wrbA (OH133_21425).
GTP => 7,8-Dihydroneopterin 3'-triphosphate. GTP + H2O <=> 7,8-Dihydroneopterin 3'-triphosphate + Formate (R00424, EC 3.5.4.16). Catalysed by GTP cyclohydrolase IA: folE (OH133_21480).
4-Methyl-5-(2-phosphooxyethyl)thiazole + 4-Amino-5-hydroxymethyl-2-methylpyrimidine diphosphate => Thiamin monophosphate. 4-Amino-5-hydroxymethyl-2-methylpyrimidine diphosphate + 4-Methyl-5-(2-phosphooxyethyl)thiazole <=> Diphosphate + Thiamin monophosphate (R03223, EC 2.5.1.3). Catalysed by thiamine-phosphate pyrophosphorylase: thiE.
Menaquinone => Menaquinol. Menaquinone + H+ + NADH <=> Menaquinol + NAD+ (R02964, EC 1.6.5.2). Catalysed by NAD(P)H dehydrogenase (quinone): wrbA.
4-Amino-5-hydroxymethyl-2-methylpyrimidine => 4-Amino-2-methyl-5-(phosphooxymethyl)pyrimidine. ATP + 4-Amino-5-hydroxymethyl-2-methylpyrimidine <=> ADP + 4-Amino-2-methyl-5-(phosphooxymethyl)pyrimidine (R03471, EC 2.7.1.49). Catalysed by hydroxymethylpyrimidine/phosphomethylpyrimidine kinase: thiD.
Enzyme N6-(dihydrolipoyl)lysine <=> Enzyme N6-(lipoyl)lysine. Enzyme N6-(dihydrolipoyl)lysine + NAD+ <=> Enzyme N6-(lipoyl)lysine + NADH + H+ (R07618, EC 1.8.1.4). Catalysed by dihydrolipoyl dehydrogenase: lpdA (OH133_06205), lpdA (OH133_28600).
L-Methionine => S-Adenosyl-L-methionine. Orthophosphate + Diphosphate + S-Adenosyl-L-methionine <=> ATP + L-Methionine + H2O (R00177, EC 2.5.1.6). Catalysed by S-adenosylmethionine synthetase: metK (OH133_32890).
Cob(I)alamin => Cobamide coenzyme. ATP + Cob(I)alamin <=> Triphosphate + Cobamide coenzyme (R01492, EC 2.5.1.17). Catalysed by cob(I)alamin adenosyltransferase: cobO.

[Other genes on the map]
folK (OH133_21490): 2-amino-4-hydroxy-6-hydroxymethyldihydropteridine diphosphokinase [K00950; EC 2.7.6.3]

[Modules complete in this genome]
Riboflavin biosynthesis, plants and bacteria, GTP => riboflavin/FMN/FAD (M00125)
Adenine ribonucleotide biosynthesis, IMP => ADP,ATP (M00049)
Coenzyme A biosynthesis, pantothenate => CoA (M00120)
Heme biosynthesis, plants and bacteria, glutamate => heme (M00121)
Cobalamin biosynthesis, cobyrinate a,c-diamide => cobalamin (M00122)
Biotin biosynthesis, pimeloyl-ACP/CoA => biotin (M00123)
Lipoic acid biosynthesis, plants and bacteria, octanoyl-ACP => dihydrolipoyl-E2/H (M00881)
Pyridoxal phosphate biosynthesis, R5P + glyceraldehyde-3P + glutamine => pyridoxal-P (M00916)
